CoA synthesis in Kluyvera cryocrescens L2
Subsystem of AGORA2 Kluyvera cryocrescens L2, a genome-scale metabolic model of Kluyvera cryocrescens L2, version 2.01. It holds 11 reactions and 10 genes.
Reactions are grouped by the subsystem they have in other AGORA2 strains.

- 3-methyl-2-oxobutanoate + Water + 5,10-Methylenetetrahydrofolate => 2-Dehydropantoate + 5,6,7,8-Tetrahydrofolate in the cytoplasm. 3-methyl-2-oxobutanoate hydroxymethyltransferase (EC 2.1.2.11), encoded by KP80_RS07600.
- 2-Dehydropantoate + proton + Nicotinamide adenine dinucleotide phosphate - reduced <=> Nicotinamide adenine dinucleotide phosphate + (R)-Pantoate in the cytoplasm. 2 dehydropantoate 2 reductase (EC 1.1.1.169), encoded by KP80_RS20745 or KP80_RS12045.
- beta-alanine + ATP + (R)-Pantoate => AMP + proton + (R)-Pantothenate + Diphosphate in the cytoplasm. pantothenate synthase (EC 6.3.2.1), encoded by KP80_RS07605.
- ATP + (R)-Pantothenate => D-4-Phosphopantothenate + ADP + proton in the cytoplasm. Pantothenate Kinase (EC 2.7.1.33), encoded by KP80_RS21940.
- D-4-Phosphopantothenate + ATP + L-cysteine => N-((R)-4-Phosphopantothenoyl)-L-cysteine + AMP + proton + Diphosphate in the cytoplasm. Phosphopantothenate-Cysteine Ligase (EC 6.3.2.-, 6.3.2.5), encoded by KP80_RS06240.
- N-((R)-4-Phosphopantothenoyl)-L-cysteine + proton => Carbon dioxide + Pantetheine 4-phosphate in the cytoplasm. Phosphopantothenoylcysteine Decarboxylase (EC 4.1.1.36), encoded by KP80_RS06240 and KP80_RS06240.
- ATP + proton + Pantetheine 4-phosphate => Dephospho-CoA + Diphosphate in the cytoplasm. Phosphopantetheine Adenylyltransferase (Ec 2.7.7.3), encoded by KP80_RS06265.
- ATP + Dephospho-CoA => ADP + Coenzyme A + proton in the cytoplasm. Dephospho Coenzyme A Kinase (EC 2.7.1.24), encoded by KP80_RS07780.
- D-4-Phosphopantothenate + CTP + L-cysteine => N-((R)-4-Phosphopantothenoyl)-L-cysteine + CMP + proton + Diphosphate in the cytoplasm. (R)-4-Phosphopantothenate:L-Cysteine Ligase Ec:6.3.2.5, encoded by KP80_RS06240.
- apoprotein + Coenzyme A => acyl carrier protein + proton + adenosine 3,5-bismonophosphate(4-) in the cytoplasm. acyl-carrier protein synthase (EC 2.7.8.7), encoded by KP80_RS03750.
- acyl carrier protein + Water => apoprotein + proton + Pantetheine 4-phosphate in the cytoplasm. [acyl-carrier-protein] phosphodiesterase (EC 3.1.4.14), encoded by KP80_RS12150.